One subsystem of PlantCoreMetabolism v1.3.0 (cropsinsilico/tissue-specific-FBA-models), a genome-scale metabolic model of an organism or community that the file does not name: 4 reactions and 21 genes.

1. 2.7.7.13-RXN:Mannose-1-phosphate guanylyltransferase
   0.65 GTP + H+ + MANNOSE-1P + 0.35 aGTP → 0.35 aPPI + 0.65 PPi + GDP-MANNOSE  (cytoplasm)
   Genes: Glyma.11G223700 or Glyma.18G034400 or Glyma.19G050100 or Glyma.06G186400 or Glyma.04G178400 or Glyma.14G065900 or Glyma.02G250800 or Glyma.11G223500 or Glyma.19G072300

2. PGLUCISOM-RXN:Glucose-6-phosphate isomerase, EC 5.3.1.9
   GLC-6-P ⇌ FRUCTOSE-6P  (cytoplasm)
   Genes: Glyma.06G094300 or Glyma.19G017200 or Glyma.06G093100 or Glyma.14G180500 or Glyma.06G094300 or Glyma.04G092400 or Glyma.06G032500 or Glyma.14G180500 or Glyma.04G092400 or Glyma.06G093100 or Glyma.02G212600 or Glyma.02G212600 or Glyma.04G032600

3. MANNPISOM-RXN:Mannose-6-phosphate isomerase, EC 5.3.1.8
   FRUCTOSE-6P ⇌ MANNOSE-6P  (cytoplasm)
   Genes: Glyma.18G296300 or Glyma.08G365900 or Glyma.19G049300 or Glyma.13G045700

4. PGLUCISOM-RXN:Glucose-6-phosphate isomerase, EC 5.3.1.9
   GLC-6-P ⇌ FRUCTOSE-6P  (plastid)
   Genes: Glyma.06G094300 or Glyma.19G017200 or Glyma.06G093100 or Glyma.14G180500 or Glyma.06G094300 or Glyma.04G092400 or Glyma.06G032500 or Glyma.14G180500 or Glyma.04G092400 or Glyma.06G093100 or Glyma.02G212600 or Glyma.02G212600 or Glyma.04G032600

Genes: Glyma.18G296300, Glyma.08G365900, Glyma.19G049300, Glyma.13G045700, Glyma.11G223700, Glyma.18G034400, Glyma.19G050100, Glyma.06G186400, Glyma.04G178400, Glyma.14G065900, Glyma.02G250800, Glyma.11G223500, Glyma.19G072300, Glyma.06G094300, Glyma.19G017200, Glyma.06G093100, Glyma.14G180500, Glyma.04G092400, Glyma.06G032500, Glyma.02G212600, Glyma.04G032600

Subsystem: GDP-mannosebiosynthesisI